D-Glutamine and D-glutamate metabolism in an organism or community that the file does not name
Subsystem of comModel (ruirnunes/MicrobialCommunity), a genome-scale metabolic model of an organism or community that the file does not name. It holds 6 reactions and 6 genes.
The model file names no subsystems; reactions are grouped by the subsystem or pathway that their identifiers have in BiGG, VMH, KEGG or MetaCyc, so a group may be only a fragment of its pathway.

1. L-Glutamate <=> D-Glutamate
   L-Glutamate <-> D-Glutamate  (cytoplasmic)
   Genes: Atc_0528_acaldus

2. ATP + UDP-N-acetylmuramoyl-L-alanine + D-Glutamate => ADP + Orthophosphate + UDP-N-acetylmuramoyl-L-alanyl-D-glutamate
   D-Glutamate + ATP + UDP-N-acetylmuramoyl-L-alanine -> ADP + UDP-N-acetylmuramoyl-L-alanyl-D-glutamate + Orthophosphate  (cytoplasmic)
   Genes: Atc_2658_acaldus

3. ATP + UDP-N-acetylmuramate + L-Alanine => ADP + Orthophosphate + UDP-N-acetylmuramoyl-L-alanine
   L-Alanine + ATP + UDP-N-acetylmuramate -> ADP + Orthophosphate + UDP-N-acetylmuramoyl-L-alanine  (cytoplasmic)
   Genes: Atc_2661_acaldus

4. L-Glutamate <=> D-Glutamate
   L-Glutamate <-> D-Glutamate  (cytoplasmic)
   Genes: Afer_1752_aferrooxidans

5. ATP + UDP-N-acetylmuramoyl-L-alanine + D-Glutamate => ADP + Orthophosphate + UDP-N-acetylmuramoyl-L-alanyl-D-glutamate
   D-Glutamate + ATP + UDP-N-acetylmuramoyl-L-alanine -> ADP + UDP-N-acetylmuramoyl-L-alanyl-D-glutamate + Orthophosphate  (cytoplasmic)
   Genes: Afer_1247_aferrooxidans

6. ATP + UDP-N-acetylmuramate + L-Alanine => ADP + Orthophosphate + UDP-N-acetylmuramoyl-L-alanine
   L-Alanine + ATP + UDP-N-acetylmuramate -> ADP + Orthophosphate + UDP-N-acetylmuramoyl-L-alanine  (cytoplasmic)
   Genes: Afer_0251_aferrooxidans

Genes: Atc_2658_acaldus, Atc_0528_acaldus, Atc_2661_acaldus, Afer_1247_aferrooxidans, Afer_1752_aferrooxidans, Afer_0251_aferrooxidans